One subsystem of MegaModel for ASV00081 from 2 GCFs (ModelSEED/ProjectNotebooks), a genome-scale metabolic model of an organism or community that the file does not name: 97 reactions and 15 genes.
The model file names no subsystems; reactions are grouped by the subsystem or pathway that their identifiers have in BiGG, VMH, KEGG or MetaCyc, so a group may be only a fragment of its pathway.

1. 14-methyl-hexa-decanoyl-ACP[acyl-carrier-protein] transferase, EC 2.3.1.180
   14-methyl-hexa-decanoyl-ACP + Coenzyme A <=> acyl carrier protein + fa12coa,Anteiso-C17:0 CoA Anteisoheptadecanoyl-CoA  (cytosol)
   Genes: g.29550.CDS.2120
   MetaNetX MNXR53361

2. 2-methylbutanoyl-CoA[acyl-carrier-protein] transferase, EC 2.3.1.180
   2-methylbutanoyl-CoA(4-) + acyl carrier protein <=> 2-methylbutanoyl-ACP,2-methylbutyryl-ACP + Coenzyme A  (cytosol)
   Genes: g.29550.CDS.2120
   MetaNetX MNXR53357

3. 12-methyl-tetra-decanoyl-ACP[acyl-carrier-protein] transferase, EC 2.3.1.180
   12-methyl-tetra-decanoyl-ACP + Coenzyme A <=> acyl carrier protein + fa4coa,Anteiso-C15:0 CoA Anteisopentadecanoyl-CoA  (cytosol)
   Genes: g.29550.CDS.2120
   MetaNetX MNXR53360

4. 2-methylpropionyl-CoA[acyl-carrier-protein] transferase, EC 2.3.1.180
   isobutyryl-CoA(4-) + acyl carrier protein <=> 2-methylpropionyl-ACP,isobutyryl-ACP + Coenzyme A  (cytosol)
   Genes: g.29550.CDS.2120
   MetaNetX MNXR53359

5. 14-methyl-pentadecanoyl-ACP[acyl-carrier-protein] transferase, EC 2.3.1.180
   14-methyl-pentadecanoyl-ACP + Coenzyme A <=> acyl carrier protein + fa6coa,Iso-C16:0 CoA Isohexadecanoyl-CoA  (cytosol)
   Genes: g.29550.CDS.2120
   MetaNetX MNXR53365

6. 15-methyl-hexa-decanoyl-ACP[acyl-carrier-protein] transferase, EC 2.3.1.180
   15-methyl-hexa-decanoyl-ACP + Coenzyme A <=> acyl carrier protein + fa11coa, Iso-C17:0 CoA Isoheptadecanoyl-CoA  (cytosol)
   Genes: g.29550.CDS.2120
   MetaNetX MNXR53363

7. 13-methyl-tetra-decanoyl-ACP[acyl-carrier-protein] transferase, EC 2.3.1.180
   13-methyl-tetra-decanoyl-ACP + Coenzyme A <=> acyl carrier protein + fa3coa,Iso-C15:0 CoA Isopentadecanoyl-CoA  (cytosol)
   Genes: g.29550.CDS.2120
   MetaNetX MNXR53362

8. 12-methyl-tridecanoyl-ACP[acyl-carrier-protein] transferase, EC 2.3.1.180
   12-methyl-tridecanoyl-ACP + Coenzyme A <=> acyl carrier protein + fa1coa,Iso-C14:0 CoA Isotetradecanoyl-CoA  (cytosol)
   Genes: g.29550.CDS.2120
   MetaNetX MNXR53364

9. 3-methylbutanoyl-CoA[acyl-carrier-protein] transferase, EC 2.3.1.180
   Isovaleryl-CoA + acyl carrier protein <=> 3-methylbutanoyl-ACP,isovaleryl-ACP + Coenzyme A  (cytosol)
   Genes: g.29550.CDS.2120
   MetaNetX MNXR53358

10. hexadecanoyl-ACP[acyl-carrier-protein] transferase, EC 2.3.1.180
   Coenzyme A + Palmitoyl-ACP (n-C16:0ACP) <=> acyl carrier protein + Palmitoyl-CoA (n-C16:0CoA)  (cytosol)
   Genes: g.29550.CDS.2120
   MetaNetX MNXR78083

11. stearyl-ACP[acyl-carrier-protein] transferase, EC 2.3.1.180
   Coenzyme A + Octadecanoyl-ACP (n-C18:0ACP) <=> acyl carrier protein + Stearoyl-CoA (n-C18:0CoA)  (cytosol)
   Genes: g.29550.CDS.2120
   MetaNetX MNXR53368

12. tetradecanoyl-ACP[acyl-carrier-protein] transferase, EC 2.3.1.180
   Coenzyme A + Myristoyl-ACP (n-C14:0ACP) <=> acyl carrier protein + Tetradecanoyl-CoA (n-C14:0CoA)  (cytosol)
   Genes: g.29550.CDS.2120
   MetaNetX MNXR53366

13. myristoyl-1-acylglycerol-3-phosphate O-acyltransferase, EC 2.3.1.51
   1-tetradecanoyl-sn-glycerol 3-phosphate + Tetradecanoyl-CoA (n-C14:0CoA) => 1,2-ditetradecanoyl-sn-glycerol 3-phosphate + Coenzyme A  (cytosol)
   Genes: g.29550.CDS.413
   MetaNetX MNXR94333

14. CDP-diacylglycerol synthetase (n-C14:0), EC 2.7.7.41
   CTP + proton + 1,2-ditetradecanoyl-sn-glycerol 3-phosphate => CDP-1,2-ditetradecanoylglycerol + Diphosphate  (cytosol)
   Genes: g.29550.CDS.2616
   MetaNetX MNXR82152

15. Phosphatidylserine syntase (n-C14:0), EC 2.7.8.8
   CDP-1,2-ditetradecanoylglycerol + L-serine => CMP + proton + phosphatidylserine (ditetradecanoyl, n-C14:0)  (cytosol)
   Genes: g.29550.CDS.2311
   MetaNetX MNXR69813

16. Phosphatidylserine decarboxylase (n-C14:0), EC 4.1.1.65
   phosphatidylserine (ditetradecanoyl, n-C14:0) + proton => phosphatidylethanolamine (ditetradecanoyl, n-C14:0) + Carbon dioxide  (cytosol)
   Genes: g.29550.CDS.2236
   MetaNetX MNXR69802

17. stearoyl-1-acylglycerol-3-phosphate O-acyltransferase, EC 2.3.1.51
   1-octadecanoyl-sn-glycerol 3-phosphate + Stearoyl-CoA (n-C18:0CoA) => 1,2-dioctadecanoyl-sn-glycerol 3-phosphate + Coenzyme A  (cytosol)
   Genes: g.29550.CDS.413
   MetaNetX MNXR94334

18. CDP-diacylglycerol synthetase (n-C18:0), EC 2.7.7.41
   CTP + proton + 1,2-dioctadecanoyl-sn-glycerol 3-phosphate => CDP-1,2-dioctadecanoylglycerol + Diphosphate  (cytosol)
   Genes: g.29550.CDS.2616
   MetaNetX MNXR82154

19. Phosphatidylserine syntase (n-C18:0), EC 2.7.8.8
   CDP-1,2-dioctadecanoylglycerol + L-serine => CMP + proton + phosphatidylserine (dioctadecanoyl, n-C18:0)  (cytosol)
   Genes: g.29550.CDS.2311
   MetaNetX MNXR69817

20. Phosphatidylserine decarboxylase (n-C18:0), EC 4.1.1.65
   phosphatidylserine (dioctadecanoyl, n-C18:0) + proton => phosphatidylethanolamine (dioctadecanoyl, n-C18:0) + Carbon dioxide  (cytosol)
   Genes: g.29550.CDS.2236
   MetaNetX MNXR69806

21. palmitoyl-1-acylglycerol-3-phosphate O-acyltransferase, EC 2.3.1.51
   1-hexadecanoyl-sn-glycerol 3-phosphate + Palmitoyl-CoA (n-C16:0CoA) => 1,2-dihexadecanoyl-sn-glycerol 3-phosphate + Coenzyme A  (cytosol)
   Genes: g.29550.CDS.413
   MetaNetX MNXR94332

22. CDP-diacylglycerol synthetase (n-C16:0), EC 2.7.7.41
   CTP + proton + 1,2-dihexadecanoyl-sn-glycerol 3-phosphate => CDP-1,2-dihexadecanoylglycerol + Diphosphate  (cytosol)
   Genes: g.29550.CDS.2616
   MetaNetX MNXR82153

23. Phosphatidylserine syntase (n-C16:0), EC 2.7.8.8
   CDP-1,2-dihexadecanoylglycerol + L-serine => CMP + proton + phosphatidylserine (dihexadecanoyl, n-C16:0)  (cytosol)
   Genes: g.29550.CDS.2311
   MetaNetX MNXR69815

24. Phosphatidylserine decarboxylase (n-C16:0), EC 4.1.1.65
   phosphatidylserine (dihexadecanoyl, n-C16:0) + proton => phosphatidylethanolamine (dihexadecanoyl, n-C16:0) + Carbon dioxide  (cytosol)
   Genes: g.29550.CDS.2236
   MetaNetX MNXR69804

25. isotetradecanoyl-1-acylglycerol-3-phosphate O-acyltransferase, EC 2.3.1.51
   1-isotetradecanoyl-sn-glycerol 3-phosphate (12-methyl-tridecanoyl, iso-C14) + fa1coa,Iso-C14:0 CoA Isotetradecanoyl-CoA => 1,2-diisotetradecanoyl-sn-glycerol 3-phosphate (12-methyl-tridecanoyl, iso-C14) + Coenzyme A + proton  (cytosol)
   Genes: g.29550.CDS.413
   MetaNetX MNXR28673

26. isotetradecanoyl-phosphatidate cytidylyltransferase, EC 2.7.7.41
   CTP + proton + 1,2-diisotetradecanoyl-sn-glycerol 3-phosphate (12-methyl-tridecanoyl, iso-C14) => CDP-1,2-diisotetradecanoylglycerol (12-methyl-tridecanoyl, iso-C14) + Diphosphate  (cytosol)
   Genes: g.29550.CDS.2616
   MetaNetX MNXR80503

27. isotetradecanoyl-CDPdiacylglycerol-serine O-phosphatidyltransferase, EC 2.7.8.8
   CDP-1,2-diisotetradecanoylglycerol (12-methyl-tridecanoyl, iso-C14) + L-serine => CMP + proton + Phosphatidylserine (12-methyl-tridecanoyl, iso-C14)  (cytosol)
   Genes: g.29550.CDS.2311
   MetaNetX MNXR28685

28. isotetradecanoyl-phosphatidylserine decarboxylase, EC 4.1.1.65
   Phosphatidylserine (12-methyl-tridecanoyl, iso-C14) + proton => Phosphatidylethanolamine (12-methyl-tridecanoyl, iso-C14) + Carbon dioxide  (cytosol)
   Genes: g.29550.CDS.2236
   MetaNetX MNXR28691

29. isotetradecanoyl-glycerol-3-phosphate O-acyltransferase, EC 2.3.1.15
   Glycerol 3-phosphate + proton + fa1coa,Iso-C14:0 CoA Isotetradecanoyl-CoA => 1-isotetradecanoyl-sn-glycerol 3-phosphate (12-methyl-tridecanoyl, iso-C14) + Coenzyme A  (cytosol)
   Genes: g.29550.CDS.2034 and g.29550.CDS.2975
   MetaNetX MNXR28664

30. isopentadecanoyl-1-acylglycerol-3-phosphate O-acyltransferase, EC 2.3.1.51
   1-isopentadecanoyl-sn-glycerol 3-phosphate (13-methyl-tetradecanoyl, iso-C15) + fa3coa,Iso-C15:0 CoA Isopentadecanoyl-CoA => 1,2-diisopentadecanoyl-sn-glycerol 3-phosphate (13-methyl-tetradecanoyl, iso-C15) + Coenzyme A + proton  (cytosol)
   Genes: g.29550.CDS.413
   MetaNetX MNXR28674

31. isopentadecanoyl-phosphatidate cytidylyltransferase, EC 2.7.7.41
   CTP + proton + 1,2-diisopentadecanoyl-sn-glycerol 3-phosphate (13-methyl-tetradecanoyl, iso-C15) => CDP-1,2-diisopentadecanoylglycerol (13-methyl-tetradecanoyl, iso-C15) + Diphosphate  (cytosol)
   Genes: g.29550.CDS.2616
   MetaNetX MNXR80504

32. isopentadecanoyl-CDPdiacylglycerol-serine O-phosphatidyltransferase, EC 2.7.8.8
   CDP-1,2-diisopentadecanoylglycerol (13-methyl-tetradecanoyl, iso-C15) + L-serine => CMP + proton + Phosphatidylserine (13-methyl-tetradecanoyl, iso-C15)  (cytosol)
   Genes: g.29550.CDS.2311
   MetaNetX MNXR28686

33. isopentadecanoyl-phosphatidylserine decarboxylase, EC 4.1.1.65
   Phosphatidylserine (13-methyl-tetradecanoyl, iso-C15) + proton => Phosphatidylethanolamine (13-methyl-tetradecanoyl, iso-C15) + Carbon dioxide  (cytosol)
   Genes: g.29550.CDS.2236
   MetaNetX MNXR28692

34. isopentadecanoyl-glycerol-3-phosphate O-acyltransferase, EC 2.3.1.15
   Glycerol 3-phosphate + proton + fa3coa,Iso-C15:0 CoA Isopentadecanoyl-CoA => 1-isopentadecanoyl-sn-glycerol 3-phosphate (13-methyl-tetradecanoyl, iso-C15) + Coenzyme A  (cytosol)
   Genes: g.29550.CDS.2975 and g.29550.CDS.2034
   MetaNetX MNXR28665

35. isoheptadecanoyl-1-acylglycerol-3-phosphate O-acyltransferase, EC 2.3.1.51
   1-isoheptadecanoyl-sn-glycerol 3-phosphate (15-methyl-hexadecanoyl, iso-C17) + fa11coa, Iso-C17:0 CoA Isoheptadecanoyl-CoA => 1,2-diisoheptadecanoyl-sn-glycerol 3-phosphate (15-methyl-hexadecanoyl, iso-C17) + Coenzyme A  (cytosol)
   Genes: g.29550.CDS.413
   MetaNetX MNXR28672

36. isoheptadecanoyl-phosphatidate cytidylyltransferase, EC 2.7.7.41
   CTP + proton + 1,2-diisoheptadecanoyl-sn-glycerol 3-phosphate (15-methyl-hexadecanoyl, iso-C17) => CDP-1,2-diisoheptadecanoylglycerol (15-methyl-hexadecanoyl, iso-C17) + Diphosphate  (cytosol)
   Genes: g.29550.CDS.2616
   MetaNetX MNXR80501

37. isoheptadecanoyl-CDPdiacylglycerolsn-glycerol-3-phosphate 3-phosphatidyltransferase, EC 2.7.8.5
   CDP-1,2-diisoheptadecanoylglycerol (15-methyl-hexadecanoyl, iso-C17) + Glycerol 3-phosphate => CMP + proton + Phosphatidylglycerophosphate (15-methyl-hexadecanoyl, iso-C17)  (cytosol)
   MetaNetX MNXR28716

38. isoheptadecanoyl-Phosphatidylglycerophosphate phosphohydrolase, EC 3.1.3.27
   Phosphatidylglycerophosphate (15-methyl-hexadecanoyl, iso-C17) + Water => Phosphatidylglycerol (15-methyl-hexadecanoyl, iso-C17) + hydrogenphosphate  (cytosol)
   MetaNetX MNXR28722

39. isoheptadecanoyl-cardiolipin synthase, EC 2.7.8.-
   2 Phosphatidylglycerol (15-methyl-hexadecanoyl, iso-C17) <=> cardiolipin (15-methyl-hexadecanoyl, iso-C17) + Glycerol  (cytosol)
   Genes: g.29550.CDS.1461 or g.29550.CDS.2122
   MetaNetX MNXR80556

40. myristoyl-cardiolipin synthase, EC 2.7.8.-
   2 Phosphatidylglycerol (ditetradecanoyl, n-C14:0) <=> cardiolipin (tetratetradecanoyl, n-C14:0) + Glycerol  (cytosol)
   Genes: g.29550.CDS.2122 or g.29550.CDS.1461
   MetaNetX MNXR94338

41. palmitoyl-cardiolipin synthase, EC 2.7.8.-
   2 Phosphatidylglycerol (dihexadecanoyl, n-C16:0) <=> cardiolipin (tetrahexadecanoyl, n-C16:0) + Glycerol  (cytosol)
   Genes: g.29550.CDS.2122 or g.29550.CDS.1461
   MetaNetX MNXR80553

42. stearoyl-cardiolipin synthase, EC 2.7.8.-
   2 Phosphatidylglycerol (dioctadecanoyl, n-C18:0) <=> cardiolipin (tetraoctadecanoyl, n-C18:0) + Glycerol  (cytosol)
   Genes: g.29550.CDS.1461 or g.29550.CDS.2122
   MetaNetX MNXR80555

43. anteisopentadecanoyl-cardiolipin synthase, EC 2.7.8.-
   2 Phosphatidylglycerol (12-methyl-tetradecanoyl, anteiso-C15) <=> cardiolipin (12-methyl-tetradecanoyl, anteiso-C15) + Glycerol  (cytosol)
   Genes: g.29550.CDS.1461 or g.29550.CDS.2122
   MetaNetX MNXR80560

44. anteisoheptadecanoyl-cardiolipin synthase, EC 2.7.8.-
   2 Phosphatidylglycerol (14-methyl-hexadecanoyl, anteiso-C17) <=> cardiolipin (14-methyl-hexadecanoyl, anteiso-C17) + Glycerol  (cytosol)
   Genes: g.29550.CDS.1461 or g.29550.CDS.2122
   MetaNetX MNXR80557

45. isotetradecanoyl-cardiolipin synthase, EC 2.7.8.-
   2 Phosphatidylglycerol (12-methyltridecanoyl, iso-C14) <=> cardiolipin (12-methyl-tridecanoyl, iso-C14) + Glycerol  (cytosol)
   Genes: g.29550.CDS.1461 or g.29550.CDS.2122
   MetaNetX MNXR80558

46. isopentadecanoyl-cardiolipin synthase, EC 2.7.8.-
   2 Phosphatidylglycerol (13-methyltetradecanoyl, iso-C15) <=> cardiolipin (13-methyl-tetradecanoyl, iso-C15) + Glycerol  (cytosol)
   Genes: g.29550.CDS.1461 or g.29550.CDS.2122
   MetaNetX MNXR80559

47. isohexadecanoyl-cardiolipin synthase, EC 2.7.8.-
   2 Phosphatidylglycerol (14-methylpentadecanoyl, iso-C16) <=> cardiolipin (14-methyl-pentadecanoyl, iso-C16) + Glycerol  (cytosol)
   Genes: g.29550.CDS.2122 or g.29550.CDS.1461
   MetaNetX MNXR80561

48. isoheptadecanoyl-CDPdiacylglycerol-serine O-phosphatidyltransferase, EC 2.7.8.8
   CDP-1,2-diisoheptadecanoylglycerol (15-methyl-hexadecanoyl, iso-C17) + L-serine => CMP + proton + Phosphatidylserine (15-methyl-hexadecanoyl, iso-C17)  (cytosol)
   Genes: g.29550.CDS.2311
   MetaNetX MNXR28683

49. isoheptadecanoyl-phosphatidylserine decarboxylase, EC 4.1.1.65
   Phosphatidylserine (15-methyl-hexadecanoyl, iso-C17) + proton => Phosphatidylethanolamine (15-methyl-hexadecanoyl, iso-C17) + Carbon dioxide  (cytosol)
   Genes: g.29550.CDS.2236
   MetaNetX MNXR28689

50. isoheptadecanoyl-glycerol-3-phosphate O-acyltransferase, EC 2.3.1.15
   Glycerol 3-phosphate + fa11coa, Iso-C17:0 CoA Isoheptadecanoyl-CoA => 1-isoheptadecanoyl-sn-glycerol 3-phosphate (15-methyl-hexadecanoyl, iso-C17) + Coenzyme A  (cytosol)
   Genes: g.29550.CDS.2975 and g.29550.CDS.2034
   MetaNetX MNXR28662

51. isohexadecanoyl-1-acylglycerol-3-phosphate O-acyltransferase, EC 2.3.1.51
   1-isohexadecanoyl-sn-glycerol 3-phosphate (14-methyl-pentadecanoyl, iso-C16) + fa6coa,Iso-C16:0 CoA Isohexadecanoyl-CoA => 1,2-diisohexadecanoyl-sn-glycerol 3-phosphate (14-methyl-pentadecanoyl, iso-C16) + Coenzyme A + proton  (cytosol)
   Genes: g.29550.CDS.413
   MetaNetX MNXR28676

52. isohexadecanoyl-phosphatidate cytidylyltransferase, EC 2.7.7.41
   CTP + proton + 1,2-diisohexadecanoyl-sn-glycerol 3-phosphate (14-methyl-pentadecanoyl, iso-C16) => CDP-1,2-diisohexadecanoylglycerol (14-methyl-pentadecanoyl, iso-C16) + Diphosphate  (cytosol)
   Genes: g.29550.CDS.2616
   MetaNetX MNXR80506

53. isohexadecanoyl-CDPdiacylglycerol-serine O-phosphatidyltransferase, EC 2.7.8.8
   CDP-1,2-diisohexadecanoylglycerol (14-methyl-pentadecanoyl, iso-C16) + L-serine => CMP + proton + Phosphatidylserine (14-methyl-pentadecanoyl, iso-C16)  (cytosol)
   Genes: g.29550.CDS.2311
   MetaNetX MNXR28688

54. isohexadecanoyl-phosphatidylserine decarboxylase, EC 4.1.1.65
   Phosphatidylserine (14-methyl-pentadecanoyl, iso-C16) + proton => Phosphatidylethanolamine (14-methyl-pentadecanoyl, iso-C16) + Carbon dioxide  (cytosol)
   Genes: g.29550.CDS.2236
   MetaNetX MNXR28694

55. isohexadecanoyl-glycerol-3-phosphate O-acyltransferase, EC 2.3.1.15
   Glycerol 3-phosphate + proton + fa6coa,Iso-C16:0 CoA Isohexadecanoyl-CoA => 1-isohexadecanoyl-sn-glycerol 3-phosphate (14-methyl-pentadecanoyl, iso-C16) + Coenzyme A  (cytosol)
   Genes: g.29550.CDS.2975 and g.29550.CDS.2034
   MetaNetX MNXR28667

56. anteisopentadecanoyl-1-acylglycerol-3-phosphate O-acyltransferase, EC 2.3.1.51
   1-anteisopentadecanoyl-sn-glycerol 3-phosphate (12-methyl-tetradecanoyl, anteiso-C15) + fa4coa,Anteiso-C15:0 CoA Anteisopentadecanoyl-CoA => 1,2-dianteisopentadecanoyl-sn-glycerol 3-phosphate (12-methyl-tetradecanoyl, anteiso-C15) + Coenzyme A + proton  (cytosol)
   Genes: g.29550.CDS.413
   MetaNetX MNXR28675

57. anteisopentadecanoyl-phosphatidate cytidylyltransferase, EC 2.7.7.41
   CTP + proton + 1,2-dianteisopentadecanoyl-sn-glycerol 3-phosphate (12-methyl-tetradecanoyl, anteiso-C15) => CDP-1,2-dianteisopentadecanoylglycerol (12-methyl-tetradecanoyl, anteiso-C15) + Diphosphate  (cytosol)
   Genes: g.29550.CDS.2616
   MetaNetX MNXR80505

58. anteisopentadecanoyl-CDPdiacylglycerol-serine O-phosphatidyltransferase, EC 2.7.8.8
   CDP-1,2-dianteisopentadecanoylglycerol (12-methyl-tetradecanoyl, anteiso-C15) + L-serine => CMP + proton + Phosphatidylserine (12-methyl-tetradecanoyl, anteiso-C15)  (cytosol)
   Genes: g.29550.CDS.2311
   MetaNetX MNXR28687

59. anteisopentadecanoyl-phosphatidylserine decarboxylase, EC 4.1.1.65
   Phosphatidylserine (12-methyl-tetradecanoyl, anteiso-C15) + proton => Phosphatidylethanolamine (12-methyl-tetradecanoyl, anteiso-C15) + Carbon dioxide  (cytosol)
   Genes: g.29550.CDS.2236
   MetaNetX MNXR28693

60. anteisopentadecanoyl-glycerol-3-phosphate O-acyltransferase, EC 2.3.1.15
   fa4coa,Anteiso-C15:0 CoA Anteisopentadecanoyl-CoA + Glycerol 3-phosphate + proton => 1-anteisopentadecanoyl-sn-glycerol 3-phosphate (12-methyl-tetradecanoyl, anteiso-C15) + Coenzyme A  (cytosol)
   Genes: g.29550.CDS.2975 and g.29550.CDS.2034
   MetaNetX MNXR28666

61. anteisoheptadecanoyl-1-acylglycerol-3-phosphate O-acyltransferase, EC 2.3.1.51
   1-anteisoheptadecanoyl-sn-glycerol 3-phosphate (14-methyl-hexadecanoyl, anteiso-C17) + fa12coa,Anteiso-C17:0 CoA Anteisoheptadecanoyl-CoA => 1,2-dianteisoheptadecanoyl-sn-glycerol 3-phosphate (14-methyl-hexadecanoyl, anteiso-C17) + Coenzyme A  (cytosol)
   Genes: g.29550.CDS.413
   MetaNetX MNXR28671

62. anteisoheptadecanoyl-phosphatidate cytidylyltransferase, EC 2.7.7.41
   CTP + proton + 1,2-dianteisoheptadecanoyl-sn-glycerol 3-phosphate (14-methyl-hexadecanoyl, anteiso-C17) => CDP-1,2-dianteisoheptadecanoylglycerol (14-methyl-hexadecanoyl, anteiso-C17) + Diphosphate  (cytosol)
   Genes: g.29550.CDS.2616
   MetaNetX MNXR80502

63. anteisoheptadecanoyl-CDPdiacylglycerolsn-glycerol-3-phosphate 3-phosphatidyltransferase, EC 2.7.8.5
   CDP-1,2-dianteisoheptadecanoylglycerol (14-methyl-hexadecanoyl, anteiso-C17) + Glycerol 3-phosphate => CMP + proton + Phosphatidylglycerophosphate (14-methyl-hexadecanoyl, anteiso-C17)  (cytosol)
   MetaNetX MNXR28717

64. anteisoheptadecanoyl-Phosphatidylglycerophosphate phosphohydrolase, EC 3.1.3.27
   Phosphatidylglycerophosphate (14-methyl-hexadecanoyl, anteiso-C17) + Water => Phosphatidylglycerol (14-methyl-hexadecanoyl, anteiso-C17) + hydrogenphosphate  (cytosol)
   MetaNetX MNXR28723

65. anteisoheptadecanoyl-CDPdiacylglycerol-serine O-phosphatidyltransferase, EC 2.7.8.8
   CDP-1,2-dianteisoheptadecanoylglycerol (14-methyl-hexadecanoyl, anteiso-C17) + L-serine => CMP + proton + Phosphatidylserine (14-methyl-hexadecanoyl, anteiso-C17)  (cytosol)
   Genes: g.29550.CDS.2311
   MetaNetX MNXR28684

66. anteisoheptadecanoyl-phosphatidylserine decarboxylase, EC 4.1.1.65
   Phosphatidylserine (14-methyl-hexadecanoyl, anteiso-C17) + proton => Phosphatidylethanolamine (14-methyl-hexadecanoyl, anteiso-C17) + Carbon dioxide  (cytosol)
   Genes: g.29550.CDS.2236
   MetaNetX MNXR28690

67. anteisoheptadecanoyl-glycerol-3-phosphate O-acyltransferase, EC 2.3.1.15
   fa12coa,Anteiso-C17:0 CoA Anteisoheptadecanoyl-CoA + Glycerol 3-phosphate => 1-anteisoheptadecanoyl-sn-glycerol 3-phosphate (14-methyl-hexadecanoyl, anteiso-C17) + Coenzyme A  (cytosol)
   Genes: g.29550.CDS.2034 and g.29550.CDS.2975
   MetaNetX MNXR28663

68. Glycerophosphodiester Phosphodiesterase (Glycerophosphocholine), EC 3.1.4.2, 3.1.4.46
   sn-Glycero-3-phosphocholine + Water => Choline + Glycerol 3-phosphate + proton  (cytosol)
   Genes: g.29550.CDS.1959 or g.29550.CDS.1445 or g.29550.CDS.2736 or g.29550.CDS.2884 or g.29550.CDS.1041
   Rhea 16064; KEGG R01030; MetaNetX MNXR100410

69. glycerol-3-phosphate acyltransferase (C12:0), EC 2.3.1.15
   Glycerol 3-phosphate + Dodecanoyl-ACP (n-C12:0ACP) => 1-acyl-sn-glycerol 3-phosphate(2-) + acyl carrier protein  (cytosol)
   Genes: g.29550.CDS.2975 and g.29550.CDS.2034
   MetaNetX MNXR55513

70. 1-tetradecanoyl-sn-glycerol 3-phosphate O-acyltransferase (n-C12:0), EC 2.3.1.51
   1-acyl-sn-glycerol 3-phosphate(2-) + Dodecanoyl-ACP (n-C12:0ACP) => 1,2-didodecanoyl-sn-glycerol 3-phosphate + acyl carrier protein  (cytosol)
   Genes: g.29550.CDS.413
   MetaNetX MNXR68311

71. CDP-diacylglycerol synthetase (n-C12:0), EC 2.7.7.41
   CTP + proton + 1,2-didodecanoyl-sn-glycerol 3-phosphate => CDP-1,2-didodecanoylglycerol + Diphosphate  (cytosol)
   Genes: g.29550.CDS.2616
   MetaNetX MNXR68647

72. Phosphatidylserine syntase (n-C12:0), EC 2.7.8.8
   CDP-1,2-didodecanoylglycerol + L-serine => CMP + proton + phosphatidylserine (didodecanoyl, n-C12:0)  (cytosol)
   Genes: g.29550.CDS.2311
   MetaNetX MNXR69812

73. Phosphatidylserine decarboxylase (n-C12:0), EC 4.1.1.65
   phosphatidylserine (didodecanoyl, n-C12:0) + proton => phosphatidylethanolamine (didodecanoyl, n-C12:0) + Carbon dioxide  (cytosol)
   Genes: g.29550.CDS.2236
   MetaNetX MNXR84034

74. glycerol-3-phosphate acyltransferase (C14:0), EC 2.3.1.15
   Glycerol 3-phosphate + Myristoyl-ACP (n-C14:0ACP) => 1-tetradecanoyl-sn-glycerol 3-phosphate + acyl carrier protein  (cytosol)
   Genes: g.29550.CDS.2034 and g.29550.CDS.2975
   MetaNetX MNXR69065

75. 1-tetradecanoyl-sn-glycerol 3-phosphate O-acyltransferase (n-C14:0), EC 2.3.1.51
   1-tetradecanoyl-sn-glycerol 3-phosphate + Myristoyl-ACP (n-C14:0ACP) => acyl carrier protein + 1,2-ditetradecanoyl-sn-glycerol 3-phosphate  (cytosol)
   Genes: g.29550.CDS.413
   MetaNetX MNXR81582

76. glycerol-3-phosphate acyltransferase (C14:1), EC 2.3.1.15
   Glycerol 3-phosphate + cis-tetradec-7-enoyl-[acyl-carrier protein] (n-C14:1) => 1-tetradec-7-enoyl-sn-glycerol 3-phosphate + acyl carrier protein  (cytosol)
   Genes: g.29550.CDS.2034 and g.29550.CDS.2975
   MetaNetX MNXR69066

77. 1-tetradec-7-enoyl-sn-glycerol 3-phosphate O-acyltransferase (n-C14:1), EC 2.3.1.51
   1-tetradec-7-enoyl-sn-glycerol 3-phosphate + cis-tetradec-7-enoyl-[acyl-carrier protein] (n-C14:1) => 1,2-ditetradec-7-enoyl-sn-glycerol 3-phosphate + acyl carrier protein  (cytosol)
   Genes: g.29550.CDS.413
   MetaNetX MNXR68313

78. CDP-diacylglycerol synthetase (n-C14:1), EC 2.7.7.41
   CTP + proton + 1,2-ditetradec-7-enoyl-sn-glycerol 3-phosphate => CDP-1,2-ditetradec-7-enoylglycerol + Diphosphate  (cytosol)
   Genes: g.29550.CDS.2616
   MetaNetX MNXR68649

79. Phosphatidylserine syntase (n-C14:1), EC 2.7.8.8
   CDP-1,2-ditetradec-7-enoylglycerol + L-serine => CMP + proton + phosphatidylserine (ditetradec-7-enoyl, n-C14:1)  (cytosol)
   Genes: g.29550.CDS.2311
   MetaNetX MNXR69814

80. Phosphatidylserine decarboxylase (n-C14:1), EC 4.1.1.65
   phosphatidylserine (ditetradec-7-enoyl, n-C14:1) + proton => phosphatidylethanolamine (ditetradec-7-enoyl, n-C14:1) + Carbon dioxide  (cytosol)
   Genes: g.29550.CDS.2236
   MetaNetX MNXR94266

81. glycerol-3-phosphate acyltransferase (C16:0), EC 2.3.1.15
   Glycerol 3-phosphate + Palmitoyl-ACP (n-C16:0ACP) => 1-hexadecanoyl-sn-glycerol 3-phosphate + acyl carrier protein  (cytosol)
   Genes: g.29550.CDS.2034 and g.29550.CDS.2975
   MetaNetX MNXR69067

82. 1-hexadecanoyl-sn-glycerol 3-phosphate O-acyltransferase (n-C16:0), EC 2.3.1.51
   1-hexadecanoyl-sn-glycerol 3-phosphate + Palmitoyl-ACP (n-C16:0ACP) => acyl carrier protein + 1,2-dihexadecanoyl-sn-glycerol 3-phosphate  (cytosol)
   Genes: g.29550.CDS.413
   MetaNetX MNXR81583

83. glycerol-3-phosphate acyltransferase (C16:1), EC 2.3.1.15
   Glycerol 3-phosphate + cis-hexadec-9-enoyl-[acyl-carrier protein] (n-C16:1) => 1-hexadec-9-enoyl-sn-glycerol 3-phosphate + acyl carrier protein  (cytosol)
   Genes: g.29550.CDS.2034 and g.29550.CDS.2975
   MetaNetX MNXR82925

84. 1-hexadec-7-enoyl-sn-glycerol 3-phosphate O-acyltransferase (n-C16:1), EC 2.3.1.51
   1-hexadec-9-enoyl-sn-glycerol 3-phosphate + cis-hexadec-9-enoyl-[acyl-carrier protein] (n-C16:1) => 1,2-dihexadec-9-enoyl-sn-glycerol 3-phosphate + acyl carrier protein  (cytosol)
   Genes: g.29550.CDS.413
   MetaNetX MNXR81585

85. CDP-diacylglycerol synthetase (n-C16:1), EC 2.7.7.41
   CTP + proton + 1,2-dihexadec-9-enoyl-sn-glycerol 3-phosphate => CDP-1,2-dihexadec-9-enoylglycerol + Diphosphate  (cytosol)
   Genes: g.29550.CDS.2616
   MetaNetX MNXR68652

86. Phosphatidylserine syntase (n-C16:1), EC 2.7.8.8
   CDP-1,2-dihexadec-9-enoylglycerol + L-serine => CMP + proton + phosphatidylserine (dihexadec-9-enoyl, n-C16:1)  (cytosol)
   Genes: g.29550.CDS.2311
   MetaNetX MNXR69816

87. Phosphatidylserine decarboxylase (n-C16:1), EC 4.1.1.65
   phosphatidylserine (dihexadec-9-enoyl, n-C16:1) + proton => phosphatidylethanolamine (dihexadec-9enoyl, n-C16:1) + Carbon dioxide  (cytosol)
   Genes: g.29550.CDS.2236
   MetaNetX MNXR84036

88. glycerol-3-phosphate acyltransferase (C18:0), EC 2.3.1.15
   Glycerol 3-phosphate + Octadecanoyl-ACP (n-C18:0ACP) => 1-octadecanoyl-sn-glycerol 3-phosphate + acyl carrier protein  (cytosol)
   Genes: g.29550.CDS.2034 and g.29550.CDS.2975
   MetaNetX MNXR82926

89. 1-octadecanoyl-sn-glycerol 3-phosphate O-acyltransferase (n-C18:0), EC 2.3.1.51
   Octadecanoyl-ACP (n-C18:0ACP) + 1-octadecanoyl-sn-glycerol 3-phosphate => acyl carrier protein + 1,2-dioctadecanoyl-sn-glycerol 3-phosphate  (cytosol)
   Genes: g.29550.CDS.413
   MetaNetX MNXR81586

90. glycerol-3-phosphate acyltransferase (C18:1), EC 2.3.1.15
   Glycerol 3-phosphate + cis-octadec-11-enoyl-[acyl-carrier protein] (n-C18:1) => 1-octadec-11-enoyl-sn-glycerol 3-phosphate + acyl carrier protein  (cytosol)
   Genes: g.29550.CDS.2034 and g.29550.CDS.2975
   MetaNetX MNXR82928

91. 1-octadec-7-enoyl-sn-glycerol 3-phosphate O-acyltransferase (n-C18:1), EC 2.3.1.51
   1-octadec-11-enoyl-sn-glycerol 3-phosphate + cis-octadec-11-enoyl-[acyl-carrier protein] (n-C18:1) => 1,2-dioctadec-11-enoyl-sn-glycerol 3-phosphate + acyl carrier protein  (cytosol)
   Genes: g.29550.CDS.413
   MetaNetX MNXR81588

92. CDP-diacylglycerol synthetase (n-C18:1), EC 2.7.7.41
   CTP + proton + 1,2-dioctadec-11-enoyl-sn-glycerol 3-phosphate => CDP-1,2-dioctadec-11-enoylglycerol + Diphosphate  (cytosol)
   Genes: g.29550.CDS.2616
   MetaNetX MNXR68654

93. Phosphatidylserine syntase (n-C18:1), EC 2.7.8.8
   CDP-1,2-dioctadec-11-enoylglycerol + L-serine => CMP + proton + phosphatidylserine (dioctadec-11-enoyl, n-C18:1)  (cytosol)
   Genes: g.29550.CDS.2311
   MetaNetX MNXR69818

94. Phosphatidylserine decarboxylase (n-C18:1), EC 4.1.1.65
   phosphatidylserine (dioctadec-11-enoyl, n-C18:1) + proton => phosphatidylethanolamine (dioctadec-11-enoyl, n-C18:1) + Carbon dioxide  (cytosol)
   Genes: g.29550.CDS.2236
   MetaNetX MNXR69807

95. Glycerol-3-Phosphate Dehydrogenase (NAD), EC 1.1.1.94
   Glycerol 3-phosphate + Nicotinamide adenine dinucleotide <=> Dihydroxyacetone phosphate + proton + Nicotinamide adenine dinucleotide - reduced  (cytosol)
   Genes: g.29550.CDS.1929 or g.29550.CDS.1929
   MetaNetX MNXR2438

96. Glycerophosphodiester phosphodiesterase (Glycerophosphoethanolamine), EC 3.1.4.46
   sn-Glycero-3-phosphoethanolamine + Water => Ethanolamine + Glycerol 3-phosphate + proton  (cytosol)
   Genes: g.29550.CDS.2884 or g.29550.CDS.1041 or g.29550.CDS.1959 or g.29550.CDS.1445 or g.29550.CDS.2736
   MetaNetX MNXR2803

97. Glycerophosphodiester phosphodiesterase (Glycerophosphoglycerol), EC 3.1.4.46
   Glycerophosphoglycerol + Water => Glycerol 3-phosphate + Glycerol + proton  (cytosol)
   Genes: g.29550.CDS.2736 or g.29550.CDS.1959 or g.29550.CDS.1445 or g.29550.CDS.1041 or g.29550.CDS.2884
   MetaNetX MNXR69183

Subsystem: Glycerophospholipid metabolism